One subsystem of 230658.4 (emmamglass/ProbioticsAndWomensHealth), a genome-scale metabolic model of Paraeggerthella hongkongensis: 9 reactions and 13 genes.
The model file names no subsystems; reactions are grouped by the subsystem or pathway that their identifiers have in BiGG, VMH, KEGG or MetaCyc, so a group may be only a fragment of its pathway.
The model names genes by KEGG entries, such as bme:BMEI0164. These are probably homologs, not this organism's own genes.

1. (R)-S-Lactoylglutathione methylglyoxal-lyase (isomerizing), EC 4.4.1.5
   (R)-S-Lactoylglutathione <-> GSH + 2-Oxopropanal  (cytosol)
   Genes: bme:BMEI0164 or cpor:BED41_12395

2. Glyoxalase Ii, EC 3.1.2.6
   H2O + (R)-S-Lactoylglutathione <-> D-Lactate + GSH + H+  (cytosol)
   Genes: bana:BARAN1_0964 or ele:Elen_2719

3. Oxaloacetate Carboxy-Lyase (Pyruvate-Forming), EC 1.1.1.38, 1.1.1.40, 4.1.1.112
   Oxaloacetate + H+ -> CO2 + Pyruvate  (cytosol)
   Genes: ele:Elen_2542

4. Ppdk, EC 2.7.9.1
   ATP + Phosphate + Pyruvate -> PPi + AMP + Phosphoenolpyruvate + 2 H+  (cytosol)
   Genes: ele:Elen_1387

5. NTP:pyruvate O2-phosphotransferase, EC 2.7.1.40
   NTP + Pyruvate <-> NDP + Phosphoenolpyruvate + H+  (cytosol)
   Genes: ele:Elen_1115

6. 'malic' enzyme, EC 1.1.1.38, 1.1.1.39
   NAD + L-Malate <-> NADH + CO2 + Pyruvate  (cytosol)
   Genes: eyy:EGYY_10850

7. Acylphosphatase, EC 3.6.1.7
   H2O + Acetylphosphate -> Phosphate + Acetate + H+  (cytosol)
   Genes: phy:AJ81_00470

8. ATP:acetate adenylyltransferase, EC 6.2.1.1
   ATP + Acetate -> Acetyl adenylate + PPi  (cytosol)
   Genes: eyy:EGYY_13450 or ele:Elen_0706 or ele:Elen_1701 or rch:RUM_09930

9. Acetyl Adenylate:Coa Acetyltransferase, EC 6.2.1.1
   CoA + Acetyl adenylate <-> AMP + Acetyl-CoA + H+  (cytosol)
   Genes: eyy:EGYY_13450 or ele:Elen_0706 or ele:Elen_1701 or rch:RUM_09930

Subsystem: Pyruvate metabolism